# Metabolic pathways - Brucella suis bv. 2 Bs143CITA (part 5 of 8)
KEGG pathway bsui01100
Organism: Brucella suis bv. 2 Bs143CITA (Prokaryotes > Bacteria > Alphaproteobacteria > Brucella)
Derived from the reference map by orthology, which does not show that the pathway is active here.

Pyridoxal phosphate biosynthesis, erythrose-4P => pyridoxal-P (module M00124, partly present):
Step 3: 2-Oxo-3-hydroxy-4-phosphobutanoate <=> O-Phospho-4-hydroxy-L-threonine. O-Phospho-4-hydroxy-L-threonine + 2-Oxoglutarate <=> 2-Oxo-3-hydroxy-4-phosphobutanoate + L-Glutamate (R05085, EC 2.6.1.52). Catalysed by phosphoserine aminotransferase: BSSP1_II1127.
Step 4: O-Phospho-4-hydroxy-L-threonine <=> 2-Amino-3-oxo-4-phosphonooxybutyrate. O-Phospho-4-hydroxy-L-threonine + NAD+ <=> 2-Amino-3-oxo-4-phosphonooxybutyrate + NADH + H+ (R05681, EC 1.1.1.262). Catalysed by 4-hydroxythreonine-4-phosphate dehydrogenase: pdxA (BSSP1_I1025).
Step 5: 2-Amino-3-oxo-4-phosphonooxybutyrate <=> 3-Amino-2-oxopropyl phosphate. 2-Amino-3-oxo-4-phosphonooxybutyrate <=> 3-Amino-2-oxopropyl phosphate + CO2 (R07406, EC 1.1.1.262). Catalysed by 4-hydroxythreonine-4-phosphate dehydrogenase: pdxA.
Step 6: 3-Amino-2-oxopropyl phosphate <=> Pyridoxine phosphate. 3-Amino-2-oxopropyl phosphate + 1-Deoxy-D-xylulose 5-phosphate <=> Pyridoxine phosphate + Orthophosphate + 2 H2O (R05838, EC 2.6.99.2). Catalysed by pyridoxine 5-phosphate synthase: pdxJ (BSSP1_I1401).
Step 7: Pyridoxine phosphate <=> Pyridoxal phosphate. Pyridoxine phosphate + Oxygen <=> Hydrogen peroxide + Pyridoxal phosphate (R00278, EC 1.4.3.5). Catalysed by pyridoxamine 5'-phosphate oxidase: BSSP1_I1287.

Betaine degradation, bacteria, betaine => pyruvate (module M00975, partly present):
Step 1: Betaine <=> N,N-Dimethylglycine. Betaine + NADH + H+ + Oxygen <=> N,N-Dimethylglycine + NAD+ + Formaldehyde + H2O (R13016, EC 1.14.13.251). Catalysed by glycine betaine monooxygenase A: BSSP1_I1480; glycine betaine monooxygenase B: BSSP1_I1481.
Step 2: N,N-Dimethylglycine <=> Sarcosine. Reaction R01564 or R01565 or R13028. No gene is listed for this step.
Step 3: Sarcosine <=> Glycine. Sarcosine + H2O + Oxygen <=> Glycine + Formaldehyde + Hydrogen peroxide (R00610, EC 1.5.3.1). Catalysed by sarcosine oxidase, subunit alpha: BSSP1_I0226, soxA (BSSP1_I0227); sarcosine oxidase, subunit beta: BSSP1_I0224; sarcosine oxidase, subunit delta: BSSP1_I0225. Alternatively: Sarcosine + Tetrahydrofolate + Oxygen <=> Glycine + 5,10-Methylenetetrahydrofolate + Hydrogen peroxide (R12967, EC 1.5.3.24). Catalysed by sarcosine oxidase, subunit alpha: BSSP1_I0226, soxA; sarcosine oxidase, subunit beta: BSSP1_I0224; sarcosine oxidase, subunit delta: BSSP1_I0225.
Step 4: Glycine <=> L-Serine. 5,10-Methylenetetrahydrofolate + Glycine + H2O <=> Tetrahydrofolate + L-Serine (R00945, EC 2.1.2.1). Catalysed by glycine hydroxymethyltransferase: glyA (BSSP1_I0942).
Step 5: L-Serine <=> Pyruvate. L-Serine <=> Pyruvate + Ammonia (R00220, EC 4.3.1.17, 4.3.1.19). Catalysed by L-serine dehydratase: BSSP1_I0524; threonine dehydratase: BSSP1_I0650.

Methylcitrate cycle (module M00982, partly present):
Step 1: Oxaloacetate + Propanoyl-CoA <=> 2-Methylcitrate. Reaction R00931. No gene is listed for this step.
Step 2: 2-Methylcitrate <=> 2-Methyl-trans-aconitate. Reaction R11263. No gene is listed for this step.
Step 3: 2-Methyl-trans-aconitate <=> (Z)-But-2-ene-1,2,3-tricarboxylate. Reaction R11264. No gene is listed for this step.
Step 4: (Z)-But-2-ene-1,2,3-tricarboxylate <=> (2S,3R)-3-Hydroxybutane-1,2,3-tricarboxylate. (2S,3R)-3-Hydroxybutane-1,2,3-tricarboxylate <=> (Z)-But-2-ene-1,2,3-tricarboxylate + H2O (R04425, EC 4.2.1.99). Catalysed by aconitate hydratase A / 2-methylisocitrate dehydratase: BSSP1_I0087.
Step 5: (2S,3R)-3-Hydroxybutane-1,2,3-tricarboxylate <=> Succinate. (2S,3R)-3-Hydroxybutane-1,2,3-tricarboxylate <=> Pyruvate + Succinate (R00409, EC 4.1.3.30). Catalysed by isocitrate/methylisocitrate lyase: aceA.
Step 6: Succinate <=> Fumarate. Reaction R02164 (sdhA, BSSP1_I1702, BSSP1_I1705, sdhD), as in step 8 of module M00009.
Step 7: Fumarate <=> (S)-Malate. Reaction R01082 (BSSP1_I0742, BSSP1_II0154), as in step 9 of module M00009.
Step 8: (S)-Malate <=> Oxaloacetate. Reaction R00342 (mdh), as in step 10 of module M00009.

Pantothenate biosynthesis, valine/L-aspartate => pantothenate (module M00119, partly present):
Step 1: L-Valine <=> 3-Methyl-2-oxobutanoic acid. Reaction R01214 (BSSP1_II0610), as in step 5 of module M00019.
Step 2: 3-Methyl-2-oxobutanoic acid <=> 2-Dehydropantoate. 5,10-Methylenetetrahydrofolate + 3-Methyl-2-oxobutanoic acid + H2O <=> Tetrahydrofolate + 2-Dehydropantoate (R01226, EC 2.1.2.11). Catalysed by 3-methyl-2-oxobutanoate hydroxymethyltransferase: panB (BSSP1_I0349).
Step 3: 2-Dehydropantoate <=> (R)-Pantoate. Reaction R02472. No gene is listed for this step.
Step 4: New starting compound: L-Aspartate <=> beta-Alanine. L-Aspartate <=> beta-Alanine + CO2 (R00489, EC 4.1.1.15). Catalysed by glutamate decarboxylase: BSSP1_II0297.
Step 5: (R)-Pantoate + beta-Alanine <=> Pantothenate. ATP + (R)-Pantoate + beta-Alanine <=> AMP + Diphosphate + Pantothenate (R02473, EC 6.3.2.1). Catalysed by pantoate--beta-alanine ligase: BSSP1_I0348.

Galactonate degradation, De Ley-Doudoroff pathway, galactonate => glycerate-3P (module M00552, partly present):
Step 1: D-Galactonate <=> 2-Dehydro-3-deoxy-D-galactonate. Reaction R03033. No gene is listed for this step.
Step 2: 2-Dehydro-3-deoxy-D-galactonate <=> 2-Dehydro-3-deoxy-6-phospho-D-galactonate. ATP + 2-Dehydro-3-deoxy-D-galactonate <=> ADP + 2-Dehydro-3-deoxy-6-phospho-D-galactonate (R03387, EC 2.7.1.58). Catalysed by 2-dehydro-3-deoxygalactonokinase: BSSP1_II0888.
Step 3: 2-Dehydro-3-deoxy-6-phospho-D-galactonate <=> D-Glyceraldehyde 3-phosphate. 2-Dehydro-3-deoxy-6-phospho-D-galactonate <=> Pyruvate + D-Glyceraldehyde 3-phosphate (R01064, EC 4.1.2.21). Catalysed by 2-dehydro-3-deoxyphosphogalactonate aldolase: BSSP1_II0887.
Step 4: D-Glyceraldehyde 3-phosphate <=> 3-Phospho-D-glyceroyl phosphate. Reaction R01061 (gap), as in step 5 of module M00003.
Step 5: 3-Phospho-D-glyceroyl phosphate <=> 3-Phospho-D-glycerate. Reaction R01512 (BSSP1_II1170), as in step 4 of module M00003.

Phenylalanine biosynthesis, chorismate => phenylpyruvate => phenylalanine (module M00024, partly present):
Step 1: Chorismate <=> Prephenate (R01715, EC 5.4.99.5). Catalysed by chorismate mutase: BSSP1_II1265.
Step 2: Prephenate <=> Phenylpyruvate. Prephenate <=> Phenylpyruvate + H2O + CO2 (R01373, EC 4.2.1.51). Catalysed by prephenate dehydratase: BSSP1_I0032.
Step 3: Phenylpyruvate <=> L-Phenylalanine. L-Phenylalanine + 2-Oxoglutarate <=> Phenylpyruvate + L-Glutamate (R00694, EC 2.6.1.1, 2.6.1.9). Catalysed by aspartate aminotransferase: BSSP1_I1514; histidinol-phosphate aminotransferase: hisC.

CMP-KDO biosynthesis, ribulose-5P => CMP-KDO (module M00063, partly present):
Step 1: D-Ribulose 5-phosphate <=> D-Arabinose 5-phosphate. D-Arabinose 5-phosphate <=> D-Ribulose 5-phosphate (R01530, EC 5.3.1.13). Catalysed by arabinose-5-phosphate isomerase: BSSP1_II0041.
Step 2: D-Arabinose 5-phosphate <=> 3-Deoxy-D-manno-octulosonate 8-phosphate. 3-Deoxy-D-manno-octulosonate 8-phosphate + Orthophosphate <=> Phosphoenolpyruvate + D-Arabinose 5-phosphate + H2O (R03254, EC 2.5.1.55). Catalysed by 2-dehydro-3-deoxyphosphooctonate aldolase (KDO 8-P synthase): BSSP1_I0565.
Step 3: 3-Deoxy-D-manno-octulosonate 8-phosphate <=> 3-Deoxy-D-manno-octulosonate. Reaction R03350. No gene is listed for this step.
Step 4: 3-Deoxy-D-manno-octulosonate <=> CMP-3-deoxy-D-manno-octulosonate. CTP + 3-Deoxy-D-manno-octulosonate <=> Diphosphate + CMP-3-deoxy-D-manno-octulosonate (R03351, EC 2.7.7.38). Catalysed by 3-deoxy-manno-octulosonate cytidylyltransferase (CMP-KDO synthetase): kdsB (BSSP1_I0033).

C1-unit interconversion, prokaryotes (module M00140, partly present):
Step 1: Tetrahydrofolate <=> 5,10-Methylenetetrahydrofolate. Reaction R00945 (glyA), as in step 4 of module M00975.
Step 2: 5,10-Methylenetetrahydrofolate <=> 5,10-Methenyltetrahydrofolate. 5,10-Methylenetetrahydrofolate + NADP+ <=> 5,10-Methenyltetrahydrofolate + NADPH (R01220, EC 1.5.1.5). Catalysed by methylenetetrahydrofolate dehydrogenase (NADP+) / methenyltetrahydrofolate cyclohydrolase: BSSP1_II0721.
Step 3: 5,10-Methenyltetrahydrofolate <=> 10-Formyltetrahydrofolate. 5,10-Methenyltetrahydrofolate + H2O <=> 10-Formyltetrahydrofolate + H+ (R01655, EC 3.5.4.9). Catalysed by methylenetetrahydrofolate dehydrogenase (NADP+) / methenyltetrahydrofolate cyclohydrolase: BSSP1_II0721.
Step 4: 10-Formyltetrahydrofolate <=> Tetrahydrofolate. Reaction R00943. No gene is listed for this step.

Isoleucine biosynthesis, pyruvate => 2-oxobutanoate (module M00535, partly present):
Step 1: Pyruvate <=> (R)-2-Methylmalate. Reaction R07399. No gene is listed for this step.
Step 2: (R)-2-Methylmalate <=> 2-Methylmaleate. (R)-2-Methylmalate <=> 2-Methylmaleate + H2O (R03896, EC 4.2.1.35). Catalysed by 3-isopropylmalate/(R)-2-methylmalate dehydratase large subunit: BSSP1_I1707; 3-isopropylmalate/(R)-2-methylmalate dehydratase small subunit: BSSP1_II0826.
Step 3: 2-Methylmaleate <=> D-erythro-3-Methylmalate. 2-Methylmaleate + H2O <=> D-erythro-3-Methylmalate (R03898, EC 4.2.1.35). Catalysed by 3-isopropylmalate/(R)-2-methylmalate dehydratase large subunit: BSSP1_I1707; 3-isopropylmalate/(R)-2-methylmalate dehydratase small subunit: BSSP1_II0826.
Step 4: D-erythro-3-Methylmalate <=> 2-Oxobutanoate. 2-Oxobutanoate + CO2 + NADH + H+ <=> D-erythro-3-Methylmalate + NAD+ (R00994, EC 1.1.1.85). Catalysed by 3-isopropylmalate dehydrogenase: leuB.

Hydroxyproline degradation, trans-4-hydroxy-L-proline => 2-oxoglutarate (module M00948, partly present):
Step 1: Hydroxyproline <=> cis-4-Hydroxy-D-proline (R03296, EC 5.1.1.8). Catalysed by 4-hydroxyproline epimerase: BSSP1_II1232.
Step 2: cis-4-Hydroxy-D-proline <=> 1-Pyrroline-4-hydroxy-2-carboxylate. Reaction R11428. No gene is listed for this step.
Step 3: 1-Pyrroline-4-hydroxy-2-carboxylate <=> 2,5-Dioxopentanoate. 1-Pyrroline-4-hydroxy-2-carboxylate + H2O <=> 2,5-Dioxopentanoate + Ammonia (R02280, EC 3.5.4.22). Catalysed by 1-pyrroline-4-hydroxy-2-carboxylate deaminase: BSSP1_II0204.
Step 4: 2,5-Dioxopentanoate <=> 2-Oxoglutarate. 2,5-Dioxopentanoate + NADP+ + H2O <=> 2-Oxoglutarate + NADPH + H+ (R00264, EC 1.2.1.3). Catalysed by aldehyde dehydrogenase (NAD+): BSSP1_II0614, BSSP1_II0970.

Thiamine salvage pathway, HMP/HET => TMP (module M00899, partly present):
Step 1: 5-(2-Hydroxyethyl)-4-methylthiazole <=> 4-Methyl-5-(2-phosphooxyethyl)thiazole. Reaction R04448. No gene is listed for this step.
Step 2: New starting compound: 4-Amino-5-hydroxymethyl-2-methylpyrimidine <=> 4-Amino-2-methyl-5-(phosphooxymethyl)pyrimidine. ATP + 4-Amino-5-hydroxymethyl-2-methylpyrimidine <=> ADP + 4-Amino-2-methyl-5-(phosphooxymethyl)pyrimidine (R03471, EC 2.7.1.49). Catalysed by hydroxymethylpyrimidine/phosphomethylpyrimidine kinase: thiD (BSSP1_I0213).
Step 3: 4-Amino-2-methyl-5-(phosphooxymethyl)pyrimidine <=> 4-Amino-5-hydroxymethyl-2-methylpyrimidine diphosphate. ATP + 4-Amino-2-methyl-5-(phosphooxymethyl)pyrimidine <=> ADP + 4-Amino-5-hydroxymethyl-2-methylpyrimidine diphosphate (R04509, EC 2.7.4.7). Catalysed by hydroxymethylpyrimidine/phosphomethylpyrimidine kinase: thiD.
Step 4: 4-Amino-5-hydroxymethyl-2-methylpyrimidine diphosphate + 4-Methyl-5-(2-phosphooxyethyl)thiazole <=> Thiamin monophosphate. 4-Amino-5-hydroxymethyl-2-methylpyrimidine diphosphate + 4-Methyl-5-(2-phosphooxyethyl)thiazole <=> Diphosphate + Thiamin monophosphate (R03223, EC 2.5.1.3). Catalysed by thiamine-phosphate pyrophosphorylase: BSSP1_I0209, BSSP1_II1147.

UDP-MurNAc biosynthesis, anhMurNAc => UDP-MurNAc (module M00996, partly present):
Step 1: 1,6-Anhydro-N-acetyl-beta-muramate <=> N-Acetylmuramic acid 6-phosphate. ATP + 1,6-Anhydro-N-acetyl-beta-muramate + H2O <=> ADP + N-Acetylmuramic acid 6-phosphate (R12755, EC 2.7.1.170). Catalysed by anhydro-N-acetylmuramic acid kinase: anmK (BSSP1_I0776).
Step 2: N-Acetylmuramic acid 6-phosphate <=> N-Acetylmuramate. Reaction R11785. No gene is listed for this step.
Step 3: N-Acetylmuramate <=> N-Acetylmuramic acid alpha-1-phosphate. N-Acetylmuramate + ATP <=> N-Acetylmuramic acid alpha-1-phosphate + ADP (R11024, EC 2.7.1.221). Catalysed by N-acetylmuramate 1-kinase: BSSP1_I1899.
Step 4: N-Acetylmuramic acid alpha-1-phosphate <=> UDP-N-acetylmuramate. N-Acetylmuramic acid alpha-1-phosphate + UTP <=> UDP-N-acetylmuramate + Diphosphate (R11025, EC 2.7.7.99). Catalysed by N-acetyl-alpha-D-muramate 1-phosphate uridylyltransferase: BSSP1_I1900.

C10-C20 isoprenoid biosynthesis, bacteria (module M00364, partly present):
Step 1: Dimethylallyl diphosphate + Isopentenyl diphosphate <=> Geranyl diphosphate. Dimethylallyl diphosphate + Isopentenyl diphosphate <=> Diphosphate + Geranyl diphosphate (R01658, EC 2.5.1.1). Catalysed by farnesyl diphosphate synthase: BSSP1_II1217.
Step 2: Geranyl diphosphate + Isopentenyl diphosphate <=> trans,trans-Farnesyl diphosphate. Geranyl diphosphate + Isopentenyl diphosphate <=> Diphosphate + trans,trans-Farnesyl diphosphate (R02003, EC 2.5.1.10). Catalysed by farnesyl diphosphate synthase: BSSP1_II1217.
Step 3: trans,trans-Farnesyl diphosphate + Isopentenyl diphosphate <=> Geranylgeranyl diphosphate. Reaction R02061. No gene is listed for this step.

Methionine degradation (module M00035, partly present):
Step 1: L-Methionine <=> S-Adenosyl-L-methionine. Orthophosphate + Diphosphate + S-Adenosyl-L-methionine <=> ATP + L-Methionine + H2O (R00177, EC 2.5.1.6). Catalysed by S-adenosylmethionine synthetase: metK (BSSP1_I1957).
Step 2: S-Adenosyl-L-methionine <=> S-Adenosyl-L-homocysteine. Reaction R04858. No gene is listed for this step.
Step 3: S-Adenosyl-L-homocysteine <=> L-Homocysteine. S-Adenosyl-L-homocysteine + H2O <=> Adenosine + L-Homocysteine (R00192, EC 3.13.2.1). Catalysed by adenosylhomocysteinase: ahcY (BSSP1_I1896).
Step 4: L-Serine + L-Homocysteine <=> L-Cystathionine. Reaction R01290. No gene is listed for this step.

Galactose degradation, Leloir pathway, galactose => alpha-D-glucose-1P (module M00632, partly present):
Step 1: D-Galactose <=> alpha-D-Galactose (R10619, EC 5.1.3.3). Catalysed by aldose 1-epimerase: BSSP1_I0850.
Step 2: alpha-D-Galactose <=> alpha-D-Galactose 1-phosphate. Reaction R01092. No gene is listed for this step.
Step 3: alpha-D-Galactose 1-phosphate + UDP-glucose <=> UDP-alpha-D-galactose + D-Glucose 1-phosphate. Reaction R00955. No gene is listed for this step.
Step 4: UDP-alpha-D-galactose <=> UDP-glucose. UDP-glucose <=> UDP-alpha-D-galactose (R00291, EC 5.1.3.2). Catalysed by UDP-glucose 4-epimerase: galE-1 (BSSP1_I0635).

dTDP-6-deoxy-L-Tal biosynthesis, Glc-1P => dTDP-6-deoxy-L-Tal (module M01022, partly present):
Step 1: D-Glucose 1-phosphate <=> dTDP-glucose. Reaction R02328. No gene is listed for this step.
Step 2: dTDP-glucose <=> dTDP-4-oxo-6-deoxy-D-glucose. dTDP-glucose <=> dTDP-4-oxo-6-deoxy-D-glucose + H2O (R06513, EC 4.2.1.46). Catalysed by dTDP-glucose 4,6-dehydratase: BSSP1_II0795.
Step 3: dTDP-4-oxo-6-deoxy-D-glucose <=> dTDP-4-dehydro-beta-L-rhamnose (R06514, EC 5.1.3.13). Catalysed by dTDP-4-dehydrorhamnose 3,5-epimerase: rfbC (BSSP1_II0395).
Step 4: dTDP-4-dehydro-beta-L-rhamnose <=> dTDP-6-deoxy-beta-L-talose. Reaction R10190 or R02776. No gene is listed for this step.

Further reactions:
* 3-Hydroxypropionyl-CoA <=> Propenoyl-CoA. 3-Hydroxypropionyl-CoA <=> Propenoyl-CoA + H2O (R03045, EC 4.2.1.17). Catalysed by enoyl-CoA hydratase: BSSP1_I1984, BSSP1_II0183, BSSP1_II1043; 3-hydroxyacyl-CoA dehydrogenase / enoyl-CoA hydratase / 3-hydroxybutyryl-CoA epimerase: BSSP1_II0734.
* 3-Methylfumaryl-CoA <=> (3S)-Citramalyl-CoA. 3-Methylfumaryl-CoA + H2O <=> (3S)-Citramalyl-CoA (R09282, EC 4.2.1.153). Catalysed by 3-methylfumaryl-CoA hydratase: BSSP1_II0127.
* Catechol <=> 2-Hydroxymuconate semialdehyde. Catechol + Oxygen <=> 2-Hydroxymuconate semialdehyde (R00816, EC 1.13.11.2). Catalysed by catechol 2,3-dioxygenase: BSSP1_I0860.
* 4-Methylcatechol <=> 2-Hydroxy-5-methyl-cis,cis-muconic semialdehyde. 4-Methylcatechol + Oxygen <=> 2-Hydroxy-5-methyl-cis,cis-muconic semialdehyde (R05295, EC 1.13.11.2). Catalysed by catechol 2,3-dioxygenase: BSSP1_I0860.
* Pyruvate <=> Oxaloacetate. ATP + Pyruvate + HCO3- <=> ADP + Orthophosphate + Oxaloacetate (R00344, EC 6.4.1.1). Catalysed by pyruvate carboxylase: BSSP1_II1221.
* (2S)-Ethylmalonyl-CoA <=> (2R)-Ethylmalonyl-CoA (R09979, EC 5.1.99.1). Catalysed by methylmalonyl-CoA/ethylmalonyl-CoA epimerase: Methylmalonyl-CoA epimerase .
* 2-Oxoglutarate <=> L-Glutamate. L-Glutamate + NADP+ + H2O <=> 2-Oxoglutarate + Ammonia + NADPH + H+ (R00248, EC 1.4.1.13, 1.4.1.4). Catalysed by glutamate dehydrogenase (NADP+): gdhA (BSSP1_I0223); glutamate synthase (NADPH) large chain: BSSP1_II0021; glutamate synthase (NADPH) small chain: BSSP1_II0022.
* 5'-Methylthioadenosine <=> 5-Methylthio-D-ribose. 5'-Methylthioadenosine + H2O <=> Adenine + 5-Methylthio-D-ribose (R01401, EC 3.2.2.9). Catalysed by adenosylhomocysteine nucleosidase: BSSP1_II0318.
* 5'-Methylthioadenosine <=> S-Methyl-5-thio-D-ribose 1-phosphate. 5'-Methylthioadenosine + Orthophosphate <=> Adenine + S-Methyl-5-thio-D-ribose 1-phosphate (R01402, EC 2.4.2.28). Catalysed by purine-nucleoside/S-methyl-5'-thioadenosine phosphorylase / adenosine deaminase: BSSP1_I1548.
* Geranylgeranyl diphosphate <=> Prephytoene diphosphate. 2 Geranylgeranyl diphosphate <=> Diphosphate + Prephytoene diphosphate (R02065, EC 2.5.1.32). Catalysed by 15-cis-phytoene synthase: BSSP1_I0813.
* Prephytoene diphosphate <=> 15-cis-Phytoene. Prephytoene diphosphate <=> Diphosphate + 15-cis-Phytoene (R04218, EC 2.5.1.32). Catalysed by 15-cis-phytoene synthase: BSSP1_I0813.
* trans-Anhydromevalonate 5-phosphate <=> Isopentenyl phosphate. trans-Anhydromevalonate 5-phosphate <=> Isopentenyl phosphate + CO2 (R12895, EC 4.1.1.126). Catalysed by flavin prenyltransferase: BSSP1_II0256.
* Phosphoenolpyruvate <=> Pyruvate. ATP + Pyruvate <=> ADP + Phosphoenolpyruvate (R00200, EC 2.7.1.40). Catalysed by pyruvate kinase: pyk (BSSP1_II1191).
* (5S,6S)-6-Amino-5-hydroxycyclohexa-1,3-diene-1-carboxylate <=> (1R,6S)-6-Amino-5-oxocyclohex-2-ene-1-carboxylate (R09707, EC 5.3.3.17). Catalysed by trans-2,3-dihydro-3-hydroxyanthranilate isomerase: BSSP1_I1392.
* 5-Oxopentanoate <=> Glutarate. 5-Oxopentanoate + NAD+ + H2O <=> Glutarate + NADH + H+ (R02401, EC 1.2.1.20). Catalysed by succinate-semialdehyde dehydrogenase / glutarate-semialdehyde dehydrogenase: BSSP1_II0353, BSSP1_II1031, BSSP1_II1084.
* (S)-2-Hydroxyglutarate <=> 2-Oxoglutarate. (S)-2-Hydroxyglutarate + Quinone <=> 2-Oxoglutarate + Hydroquinone (R12217, EC 1.1.5.13). Catalysed by (S)-2-hydroxyglutarate dehydrogenase: BSSP1_II0960.
* Glutarate <=> Glutaryl-CoA. Glutarate + Succinyl-CoA <=> Glutaryl-CoA + Succinate (R13035, EC 2.8.3.-). Catalysed by glutaryl-CoA transferase: BSSP1_I0614, BSSP1_II0187.
* Glutaryl-CoA <=> Crotonoyl-CoA. Glutaryl-CoA + Electron-transferring flavoprotein <=> Crotonoyl-CoA + Reduced electron-transferring flavoprotein + CO2 (R02488, EC 1.3.8.6). Catalysed by glutaryl-CoA dehydrogenase: BSSP1_I0613.
* Chorismate <=> Isochorismate (R01717, EC 5.4.4.2). Catalysed by isochorismate synthase: BSSP1_II1418.
* D-Lysine <=> 6-Amino-2-oxohexanoate (R13034). Catalysed by D-lysine oxidase: BSSP1_II0584.
* Delta1-Piperideine-2-carboxylate <=> L-Pipecolate. L-Pipecolate + NADP+ <=> Delta1-Piperideine-2-carboxylate + NADPH + H+ (R02203, EC 1.5.1.21). Catalysed by delta1-piperideine-2-carboxylate reductase: BSSP1_II0205.
* L-Pipecolate <=> (S)-2,3,4,5-Tetrahydropyridine-2-carboxylate. (S)-2,3,4,5-Tetrahydropyridine-2-carboxylate <=> L-Pipecolate (R08414). Catalysed by L-pipecolate oxidase: BSSP1_II0851.
* L-2-Aminoadipate 6-semialdehyde <=> L-2-Aminoadipate (R13037). Catalysed by L-aminoadipate-semialdehyde dehydrogenase: BSSP1_II0855.
* 2-Oxoadipate <=> (R)-2-Hydroxyglutarate. 2-Oxoadipate + Oxygen <=> (R)-2-Hydroxyglutarate + CO2 (R13011, EC 1.13.11.93). Catalysed by 2-oxoadipate dioxygenase/decarboxylase: BSSP1_II0854.
* Hydroxypyruvate <=> D-Glycerate. D-Glycerate + NAD+ <=> Hydroxypyruvate + NADH + H+ (R01388, EC 1.1.1.26, 1.1.1.81). Catalysed by glyoxylate reductase: BSSP1_I1976; glyoxylate/hydroxypyruvate reductase: BSSP1_I1991.
* D-Glycerate <=> 2-Phospho-D-glycerate. D-Glycerate + ATP <=> 2-Phospho-D-glycerate + ADP (R08572, EC 2.7.1.165). Catalysed by glycerate 2-kinase: ttuD (BSSP1_I1342).
* 2-Phosphoglycolate <=> Glycolate. 2-Phosphoglycolate + H2O <=> Glycolate + Orthophosphate (R01334, EC 3.1.3.18). Catalysed by phosphoglycolate phosphatase: BSSP1_I0304, BSSP1_I0695, BSSP1_I0701.
* Glycolate + Oxygen <=> Glyoxylate + Hydrogen peroxide (R00475, EC 1.1.3.15). Catalysed by glycolate dehydrogenase FAD-linked subunit: BSSP1_II0140; glycolate dehydrogenase FAD-binding subunit: BSSP1_II0141; glycolate dehydrogenase iron-sulfur subunit: BSSP1_II0142.
* Hydroxypyruvate <=> D-Glycerate. D-Glycerate + NADP+ <=> Hydroxypyruvate + NADPH + H+ (R01392, EC 1.1.1.79, 1.1.1.81). Catalysed by glyoxylate/hydroxypyruvate reductase: BSSP1_I1991.
* D-Ribulose 1-phosphate <=> Glycerone phosphate. D-Ribulose 1-phosphate <=> Glycerone phosphate + Glycolaldehyde (R12696, EC 4.1.2.17). Catalysed by L-fuculose-phosphate aldolase: BSSP1_II1071.
* 1-Deoxy-D-xylulose 5-phosphate + Iminoglycine + Thiocarboxy-[sulfur-carrier protein] <=> 2-[(2R,5Z)-2-Carboxy-4-methylthiazol-5(2H)-ylidene]ethyl phosphate. 1-Deoxy-D-xylulose 5-phosphate + Iminoglycine + Thiocarboxy-[sulfur-carrier protein] <=> 2-[(2R,5Z)-2-Carboxy-4-methylthiazol-5(2H)-ylidene]ethyl phosphate + Sulfur-carrier protein + 2 H2O (R10247, EC 2.8.1.10). Catalysed by thiazole synthase: thiG (BSSP1_I0210).
* 4-Amino-5-hydroxymethyl-2-methylpyrimidine diphosphate + 2-(2-Carboxy-4-methylthiazol-5-yl)ethyl phosphate <=> Thiamin monophosphate. 4-Amino-5-hydroxymethyl-2-methylpyrimidine diphosphate + 2-(2-Carboxy-4-methylthiazol-5-yl)ethyl phosphate <=> Thiamin monophosphate + Diphosphate + CO2 (R10712, EC 2.5.1.3). Catalysed by thiamine-phosphate pyrophosphorylase: BSSP1_I0209, BSSP1_II1147.
* Demethylmenaquinol <=> Menaquinol. Demethylmenaquinol + S-Adenosyl-L-methionine <=> Menaquinol + S-Adenosyl-L-homocysteine (R09736, EC 2.1.1.163). Catalysed by demethylmenaquinone methyltransferase / 2-methoxy-6-polyprenyl-1,4-benzoquinol methylase: BSSP1_II1021.
* D-Xylulose <=> D-Xylulose 5-phosphate. ATP + D-Xylulose <=> ADP + D-Xylulose 5-phosphate (R01639, EC 2.7.1.17). Catalysed by xylulokinase: xylB (BSSP1_I1161).
* trans-Cinnamate <=> cis-3-(3-Carboxyethenyl)-3,5-cyclohexadiene-1,2-diol. trans-Cinnamate + Oxygen + NADH + H+ <=> cis-3-(3-Carboxyethenyl)-3,5-cyclohexadiene-1,2-diol + NAD+ (R06783, EC 1.14.12.19). Catalysed by 3-phenylpropionate/trans-cinnamate dioxygenase ferredoxin reductase component: BSSP1_II0670.
* 5-Carboxy-2-pentenoyl-CoA <=> (3S)-3-Hydroxyadipyl-CoA. 5-Carboxy-2-pentenoyl-CoA + H2O <=> (3S)-3-Hydroxyadipyl-CoA (R06942, EC 4.2.1.17). Catalysed by enoyl-CoA hydratase: BSSP1_I1984, BSSP1_II0183, BSSP1_II1043; 3-hydroxyacyl-CoA dehydrogenase / enoyl-CoA hydratase / 3-hydroxybutyryl-CoA epimerase: BSSP1_II0734.
* (3S)-3-Hydroxyadipyl-CoA <=> 3-Oxoadipyl-CoA. (3S)-3-Hydroxyadipyl-CoA + NAD+ <=> 3-Oxoadipyl-CoA + NADH + H+ (R06941, EC 1.1.1.157, 1.1.1.35). Catalysed by 3-hydroxybutyryl-CoA dehydrogenase: hbd (BSSP1_I1770), BSSP1_II0184, BSSP1_II1042; 3-hydroxyacyl-CoA dehydrogenase / enoyl-CoA hydratase / 3-hydroxybutyryl-CoA epimerase: BSSP1_II0734.
* Coproporphyrin III <=> Fe-coproporphyrin III. Fe-coproporphyrin III + 2 H+ <=> Coproporphyrin III + Fe2+ (R11329, EC 4.99.1.9). Catalysed by protoporphyrin/coproporphyrin ferrochelatase: BSSP1_II0044.
* Nicotinate D-ribonucleotide <=> Deamino-NAD+. ATP + Nicotinate D-ribonucleotide <=> Diphosphate + Deamino-NAD+ (R03005, EC 2.7.7.18). Catalysed by nicotinate-nucleotide adenylyltransferase: BSSP1_II1283.
* Deamino-NAD+ <=> NAD+. ATP + Deamino-NAD+ + Ammonia <=> AMP + Diphosphate + NAD+ (R00189, EC 6.3.1.5). Catalysed by NAD+ synthase: nadE (BSSP1_I0688).
* Glycine <=> Iminoglycine. Glycine + Oxygen <=> Iminoglycine + Hydrogen peroxide (R07463, EC 1.4.3.19). Catalysed by glycine oxidase: BSSP1_I0212.
* Oxaloacetate <=> L-Aspartate. L-Aspartate + 2-Oxoglutarate <=> Oxaloacetate + L-Glutamate (R00355, EC 2.6.1.1). Catalysed by aspartate aminotransferase: BSSP1_I1514.
* Glycine <=> 5-Aminolevulinate. Succinyl-CoA + Glycine <=> 5-Aminolevulinate + CoA + CO2 (R00830, EC 2.3.1.37). Catalysed by 5-aminolevulinate synthase: hemA (BSSP1_I0336).
* Sirohydrochlorin <=> Siroheme. Siroheme + 2 H+ <=> Fe2+ + Sirohydrochlorin (R02864, EC 4.99.1.4). Catalysed by uroporphyrin-III C-methyltransferase / precorrin-2 dehydrogenase / sirohydrochlorin ferrochelatase: cysG.
* Anthraniloyl-CoA <=> 2-Methylquinolin-4-ol. Anthraniloyl-CoA + 2 Malonyl-CoA <=> 2-Methylquinolin-4-ol + 3 CO2 + 3 CoA (R12049, EC 2.3.1.-). Catalysed by acyl carrier protein: BSSP1_I1245.
* Indoleglycerol phosphate <=> Indole. Indoleglycerol phosphate <=> Indole + D-Glyceraldehyde 3-phosphate (R02340, EC 4.2.1.20). Catalysed by tryptophan synthase alpha chain: trpA; tryptophan synthase beta chain: BSSP1_I1908.
* Acetate <=> Acetyl-CoA. ATP + Acetate + CoA <=> AMP + Diphosphate + Acetyl-CoA (R00235, EC 6.2.1.1). Catalysed by acetyl-CoA synthetase: BSSP1_II0409, acsA (BSSP1_II1249).
* 5,10-Methylenetetrahydrofolate <=> 5-Methyltetrahydrofolate. 5-Methyltetrahydrofolate + NAD+ <=> 5,10-Methylenetetrahydrofolate + NADH + H+ (R07168, EC 1.5.1.54). Catalysed by methylenetetrahydrofolate reductase (NADH): metF (BSSP1_I1469).
* Thiamin monophosphate <=> Thiamine. Thiamin monophosphate + H2O <=> Thiamine + Orthophosphate (R02135, EC 3.1.3.1). Catalysed by alkaline phosphatase: BSSP1_I0499.
* Thiamine <=> Thiamin diphosphate. ATP + Thiamine <=> AMP + Thiamin diphosphate (R00619, EC 2.7.6.2). Catalysed by thiamine pyrophosphokinase: BSSP1_II1198.
* 2-trans,6-trans-Farnesal <=> Farnesoic acid. 2-trans,6-trans-Farnesal + NAD+ + H2O <=> Farnesoic acid + NADH + H+ (R08146, EC 1.2.1.3). Catalysed by aldehyde dehydrogenase (NAD+): BSSP1_II0614, BSSP1_II0970.
* 5-Hydroxyisourate <=> 5-Hydroxy-2-oxo-4-ureido-2,5-dihydro-1H-imidazole-5-carboxylate. 5-Hydroxyisourate + H2O <=> 5-Hydroxy-2-oxo-4-ureido-2,5-dihydro-1H-imidazole-5-carboxylate (R06601, EC 3.5.2.17). Catalysed by 5-hydroxyisourate hydrolase: pucM (BSSP1_I1196).
* (S)-Allantoin <=> Allantoate. (S)-Allantoin + H2O <=> Allantoate (R02425, EC 3.5.2.5). Catalysed by allantoinase: BSSP1_I1351.
* L-Threonine <=> 2-Oxobutanoate. L-Threonine <=> 2-Oxobutanoate + Ammonia (R00996, EC 4.3.1.19). Catalysed by threonine dehydratase: BSSP1_I0650.
* S-Adenosyl-L-homocysteine <=> S-Ribosyl-L-homocysteine. S-Adenosyl-L-homocysteine + H2O <=> S-Ribosyl-L-homocysteine + Adenine (R00194, EC 3.2.2.9). Catalysed by adenosylhomocysteine nucleosidase: BSSP1_II0318.
* 7,8-Dihydroneopterin 3'-triphosphate <=> 6-Pyruvoyltetrahydropterin. 7,8-Dihydroneopterin 3'-triphosphate <=> 6-Pyruvoyltetrahydropterin + Triphosphate (R04286, EC 4.2.3.12). Catalysed by 6-pyruvoyltetrahydropterin/6-carboxytetrahydropterin synthase: BSSP1_I1774.
* N-Acetyl-D-mannosamine <=> N-Acetyl-D-mannosamine 6-phosphate. ATP + N-Acetyl-D-mannosamine <=> ADP + N-Acetyl-D-mannosamine 6-phosphate (R02705, EC 2.7.1.60). Catalysed by N-acetylmannosamine-6-phosphate 2-epimerase / N-acetylmannosamine kinase: BSSP1_II0365.
* Ammonia <=> L-Glutamine. ATP + L-Glutamate + Ammonia <=> ADP + Orthophosphate + L-Glutamine (R00253, EC 6.3.1.2). Catalysed by glutamine synthetase: glnA (BSSP1_I0699), BSSP1_II0673, BSSP1_II0706.
* (2R)-3-Sulfolactate <=> 3-Sulfopyruvate. (2R)-3-Sulfolactate + NAD+ <=> 3-Sulfopyruvate + NADH + H+ (R07136, EC 1.1.1.37). Catalysed by malate dehydrogenase: mdh.
* L-Tyrosine <=> 3-(4-Hydroxyphenyl)pyruvate. L-Tyrosine + 2-Oxoglutarate <=> 3-(4-Hydroxyphenyl)pyruvate + L-Glutamate (R00734, EC 2.6.1.1, 2.6.1.9). Catalysed by aspartate aminotransferase: BSSP1_I1514; histidinol-phosphate aminotransferase: hisC.
* Propanoyl-CoA <=> Propenoyl-CoA. Electron-transferring flavoprotein + Propanoyl-CoA <=> Reduced electron-transferring flavoprotein + Propenoyl-CoA (R04432, EC 1.3.8.1). Catalysed by butyryl-CoA dehydrogenase: BSSP1_II0406.
* 3-Oxopropanoate <=> Acetyl-CoA. 3-Oxopropanoate + CoA + NAD+ <=> Acetyl-CoA + CO2 + NADH + H+ (R00705, EC 1.2.1.18, 1.2.1.27). Catalysed by malonate-semialdehyde dehydrogenase (acetylating) / methylmalonate-semialdehyde dehydrogenase: BSSP1_II1271.
* 3-Oxopropanoate <=> Acetyl-CoA. 3-Oxopropanoate + CoA + NADP+ <=> Acetyl-CoA + CO2 + NADPH + H+ (R00706, EC 1.2.1.18). Catalysed by malonate-semialdehyde dehydrogenase (acetylating) / methylmalonate-semialdehyde dehydrogenase: BSSP1_II1271.
* 2-Hydroxy-5-carboxymethylmuconate semialdehyde <=> 5-Carboxymethyl-2-hydroxymuconate. 2-Hydroxy-5-carboxymethylmuconate semialdehyde + NAD+ + H2O <=> 5-Carboxymethyl-2-hydroxymuconate + NADH + H+ (R04418, EC 1.2.1.60). Catalysed by 5-carboxymethyl-2-hydroxymuconic-semialdehyde dehydrogenase: hpaE (BSSP1_II1355).
